Staphylococcus_aureus_subsp._aureus_MRSA252_SEED_model (yw595/SEED), a genome-scale metabolic model of Staphylococcus aureus subsp. aureus MRSA252: subsystems with one or two reactions

1. L-Threonine acetaldehyde-lyase, EC 4.1.2.5
   L-Threonine ⇌ Glycine + Acetaldehyde  (cytosol)
   Genes: peg.1250
2. Succinyl-CoA:glycine C-succinyl-transferase(decarboxylating), EC 2.3.1.37
   Acetyl-CoA + Glycine ⇌ CoA + L-2-Amino-acetoacetate  (cytosol)
   Genes: peg.527
Subsystem: Threonine degradation

1. (S)-3-Hydroxybutanoyl-CoA:NAD+ oxidoreductase, EC 1.1.1.35
   NAD + (S)-3-Hydroxybutyryl-CoA ⇌ NADH + H+ + Acetoacetyl-CoA  (cytosol)
   Genes: (peg.2304) or (peg.212)
Subsystem: Acetyl-CoA fermentation to Butyrate

1. UDP-N-acetyl-D-glucosamine 2-epimerase, EC 5.1.3.14
   H2O + UDP-N-acetylglucosamine ⇌ UDP + N-Acetyl-D-mannosamine  (cytosol)
   Genes: (peg.2076) or (peg.145)
2. ATP:N-acyl-D-mannosamine 6-phosphotransferase, EC 2.7.1.60
   ATP + N-Acetyl-D-mannosamine ⇌ ADP + N-Acetylmannosamine 6-phosphate  (cytosol)
   Genes: peg.295
Subsystem: CMP-N-acetylneuraminate Biosynthesis

1. (R,R)-Butane-2,3-diol:NAD+ oxidoreductase, EC 1.1.1.4
   NAD + BDOH ⇌ NADH + H+ + ACTN  (cytosol)
   Genes: peg.116
2. Acetoin:NAD+ oxidoreductase, EC 1.1.1.5
   NAD + ACTN ⇌ NADH + H+ + DTYL  (cytosol)
   Genes: peg.116
Subsystem: Acetoin, butanediol metabolism

1. Phosphoenolpyruvate:glycerone phosphotransferase, EC 2.7.1.121
   Phosphoenolpyruvate + Glycerone ⇌ Pyruvate + Glycerone-phosphate  (cytosol)
   Genes: peg.627
Subsystem: Dihydroxyacetone kinases

1. Acetyl-CoA:maltose O-acetyltransferase, EC 2.3.1.79
   Acetyl-CoA + Maltose → CoA + Acetyl-maltose  (cytosol)
   Genes: peg.2497
2. alpha-D-Glucoside glucohydrolase, EC 3.2.1.20
   H2O + Maltose ⇌ 2 D-Glucose  (cytosol)
   Genes: peg.1499
Subsystem: Maltose and Maltodextrin Utilization

1. UDP-N-acetylmuramoyl-L-alanyl-D-glutamate:meso-2,6-, EC 6.3.2.13
   ATP + meso-2,6-Diaminopimelate + UDP-N-acetylmuramoyl-L-alanyl-D-glutamate → ADP + Phosphate + H+ + UDP-N-acetylmuramoyl-L-alanyl-D-gamma-glutamyl-meso-2-6-diaminopimelate  (cytosol)
   Genes: peg.924
Subsystem: Methicillin resistance in Staphylococci

1. D-Mannitol-1-phosphate:NAD+ 5-oxidoreductase, EC 1.1.1.17
   NAD + D-mannitol-1-phosphate ⇌ NADH + H+ + D-fructose-6-phosphate  (cytosol)
   Genes: peg.2122
Subsystem: Mannitol Utilization

1. D-erythrose 4-phosphate:NAD+ oxidoreductase, EC 1.2.1.72
   H2O + NAD + D-Erythrose4-phosphate ⇌ NADH + 2 H+ + 4-Phosphoerythronate  (cytosol)
   Genes: peg.773
2. rxn05144
   3 H2O + Phosphate + Pyridoxal phosphate + L-Glutamate + 2 H+ → L-Glutamine + Glyceraldehyde3-phosphate + D-Ribulose5-phosphate  (cytosol)
   Genes: peg.495
Subsystem: Pyridoxin (Vitamin B6) Biosynthesis

1. L-Lysine carboxy-lyase, EC 4.1.1.18
   L-Lysine + H+ → CO2 + Cadaverine  (cytosol)
   Genes: peg.455
Subsystem: Lysine degradation

1. Galactitol-1-phosphate:NAD oxidoreductase, EC 1.1.1.-, 1.1.1.251
   NAD + Galactitol 1-phosphate ⇌ NADH + H+ + D-Tagatose 6-phosphate  (cytosol)
   Genes: peg.229
2. ATP:D-tagatose-6-phosphate 1-phosphotransferase, EC 2.7.1.144
   ATP + D-Tagatose 6-phosphate ⇌ ADP + D-Tagatose 1,6-biphosphate  (cytosol)
   Genes: (peg.2671) or (peg.2154)
Subsystem: D-Tagatose and Galactitol Utilization

1. L-Arginine carboxy-lyase, EC 4.1.1.19
   L-Arginine + H+ → CO2 + Agmatine  (cytosol)
   Genes: peg.455
2. Methylthioadenosine methylthioribohydrolase, EC 3.2.2.9
   H2O + 5-Methylthioadenosine ⇌ Adenine + 5-Methylthio-D-ribose  (cytosol)
   Genes: peg.1588
Subsystem: Polyamine Metabolism

1. L-Proline:NAD+ 5-oxidoreductase, EC 1.5.1.2
   NAD + L-Proline ⇌ NADH + H+ + 1-Pyrroline-5-carboxylate  (cytosol)
   Genes: peg.1495
2. L-Proline:NADP+ 5-oxidoreductase, EC 1.5.1.2
   NADP + L-Proline ⇌ NADPH + H+ + 1-Pyrroline-5-carboxylate  (cytosol)
   Genes: peg.1495
Subsystem: Proline Synthesis

1. ATP:D-fructose-1-phosphate 6-phosphotransferase, EC 2.7.1.56
   ATP + D-fructose-1-phosphate ⇌ ADP + D-fructose-1,6-bisphosphate  (cytosol)
   Genes: (peg.698) or (peg.2154)
Subsystem: Fructose utilization

1. Acetate:CoA ligase (AMP-forming), EC 6.2.1.1
   ATP + CoA + Acetate + H+ ⇌ PPi + AMP + Acetyl-CoA  (cytosol)
   Genes: (peg.2546) or (peg.1714)
Subsystem: Protein Acetylation and Deacetylation in Bacteria

1. CTP:sn-glycerol-3-phosphate cytidylyltransferase, EC 2.7.7.39
   CTP + Glycerol-3-phosphate ⇌ PPi + CDPglycerol  (cytosol)
   Genes: peg.616
2. Undecaprenyl-diphosphate phosphohydrolase, EC 3.6.1.27
   H2O + Bactoprenyl diphosphate → Phosphate + H+ + Undecaprenylphosphate  (cytosol)
   Genes: peg.682
Subsystem: Teichoic and lipoteichoic acids biosynthesis

1. Propanoate:CoA ligase (AMP-forming), EC 6.2.1.1
   PPi + Propionyladenylate → ATP + H+ + Propionate  (cytosol)
   Genes: (peg.2546) or (peg.1714)
2. Propinol adenylate:CoA ligase (AMP-forming), EC 6.2.1.1
   CoA + Propionyladenylate → AMP + Propionyl-CoA  (cytosol)
   Genes: (peg.2546) or (peg.1714)
Subsystem: Methylcitrate cycle

1. glycine:lipoylprotein oxidoreductase (decarboxylating and, EC 1.4.4.2
   Glycine + H+ + Lipoylprotein → CO2 + S-Aminomethyldihydrolipoylprotein  (cytosol)
   Genes: peg.1526
2. S-aminomethyldihydrolipoylprotein:(6S)-tetrahydrofolate, EC 2.1.2.10
   Tetrahydrofolate + S-Aminomethyldihydrolipoylprotein → NH3 + 5-10-Methylenetetrahydrofolate + Dihydrolipolprotein  (cytosol)
   Genes: (peg.808 and peg.1528) or (peg.303 and peg.1528)
Subsystem: Glycine cleavage system

1. Superoxide:superoxide oxidoreductase, EC 1.15.1.1
   2 O2- → O2 + H2O2  (cytosol)
   Genes: (peg.1544) or (peg.123)
2. hydrogen-peroxide:hydrogen-peroxide oxidoreductase, EC 1.11.1.21, 1.11.1.6
   2 H2O2 → 2 H2O + O2  (cytosol)
   Genes: peg.1268
Subsystem: Protection from Reactive Oxygen Species

1. (S)-lactaldehyde:NAD+ oxidoreductase, EC 1.2.1.22
   H2O + NAD + L-Lactaldehyde ⇌ NADH + 2 H+ + L-Lactate  (cytosol)
   Genes: peg.157
2. S-(2-Hydroxyacyl)glutathione hydrolase, EC 3.1.2.6
   H2O + (R)-S-Lactoylglutathione → GSH + H+ + D-Lactate  (cytosol)
   Genes: peg.1536
Subsystem: Methylglyoxal Metabolism

1. N-Acetyl-D-glucosamine-6-phosphate amidohydrolase, EC 3.5.1.25
   H2O + N-Acetyl-D-glucosamine 6-phosphate ⇌ Acetate + D-Glucosamine phosphate  (cytosol)
   Genes: peg.700
Subsystem: Chitin and N-acetylglucosamine utilization

1. Acetyl-CoA:formate C-acetyltransferase, EC 2.3.1.54
   CoA + 2-Oxobutyrate ⇌ Formate + Propionyl-CoA  (cytosol)
   Genes: peg.205
2. ATP:acetate phosphotransferase, EC 2.7.2.1
   ATP + H+ + Propionate ⇌ ADP + Propionyl phosphate  (cytosol)
   Genes: peg.1693
Subsystem: Threonine anaerobic catabolism gene cluster

1. ATP:D-fructose-6-phosphate 1-phosphotransferase, EC 2.7.1.11
   ATP + D-fructose-6-phosphate ⇌ ADP + D-fructose-1,6-bisphosphate  (cytosol)
   Genes: peg.2671
Subsystem: Hexitol degradation

1. Sedoheptulose 1,7-bisphosphate D-glyceraldehyde-3-phosphate-lyase, EC 4.1.2.13
   Sedoheptulose 1,7-bisphosphate ⇌ Glycerone-phosphate + D-Erythrose4-phosphate  (cytosol)
   Genes: peg.2090
Subsystem: Calvin-Benson cycle

1. 2-Acetolactate carboxy-lyase, EC 4.1.1.5
   H+ + ALCTT → CO2 + ACTN  (cytosol)
   Genes: (peg.2167) or (peg.2538)
Subsystem: Murein hydrolase regulation and cell death

1. L-Glutamate:tRNA(Glu) ligase (AMP-forming), EC 6.1.1.24
   ATP + L-Glutamate + H+ + tRNA-Glu → PPi + AMP + L-Glutamyl-tRNA-Glu  (cytosol)
   Genes: peg.504
Subsystem: Glu-tRNA(Gln) transamidation

1. p-Cumic alcohol:NADP+ oxidoreductase, EC 1.2.1.8
   H2O + NADP + Betaine aldehyde ⇌ NADPH + 2 H+ + BET  (cytosol)
   Genes: peg.2550
2. p-cumic alcohol:NAD+ oxidoreductase, EC 1.2.1.8
   H2O + NAD + Betaine aldehyde ⇌ NADH + 2 H+ + BET  (cytosol)
   Genes: peg.2550
Subsystem: Choline and Betaine Uptake and Betaine Biosynthesis

1. Chorismate pyruvatemutase, EC 5.4.99.5
   Chorismate → Prephenate  (cytosol)
   Genes: peg.1629
2. Prephenate hydro-lyase (decarboxylating), EC 4.2.1.91
   H+ + Prephenate → H2O + CO2 + Phenylpyruvate  (cytosol)
   Genes: peg.1898
Subsystem: Phenylalanine synthesis

1. ATP:D-ribose 5-phosphotransferase, EC 2.7.1.15
   ATP + D-Ribose ⇌ ADP + ribose-5-phosphate  (cytosol)
   Genes: peg.252
2. D-Ribose-5-phosphate ketol-isomerase, EC 5.3.1.6
   ribose-5-phosphate ⇌ D-Ribulose5-phosphate  (cytosol)
   Genes: peg.2291
Subsystem: D-ribose utilization

1. Dimethylallyl-diphosphate:isopentenyl-diphosphate, EC 2.5.1.10
   Isopentenyldiphosphate + DMAPP → PPi + Geranyldiphosphate  (cytosol)
   Genes: peg.1513
2. Geranyl-diphosphate:isopentenyl-diphosphate geranyltrans-transferase, EC 2.5.1.10
   Isopentenyldiphosphate + Geranyldiphosphate → PPi + Farnesyldiphosphate  (cytosol)
   Genes: peg.1513
Subsystem: Isoprenoid Biosynthesis

1. (R)-Lactate:NAD+ oxidoreductase, EC 1.1.1.28
   NAD + D-Lactate ⇌ NADH + Pyruvate + H+  (cytosol)
   Genes: peg.2468
2. (S)-Lactate:NAD+ oxidoreductase, EC 1.1.1.27
   NAD + L-Lactate ⇌ NADH + Pyruvate + H+  (cytosol)
   Genes: (peg.2539) or (peg.222)
Subsystem: Fermentations: Lactate

1. D-Mannose-6-phosphate ketol-isomerase, EC 5.3.1.8
   D-mannose-6-phosphate ⇌ D-fructose-6-phosphate  (cytosol)
   Genes: (peg.2579) or (peg.2108)
2. D-Mannose 6-phosphate 1,6-phosphomutase, EC 5.4.2.8
   D-mannose-6-phosphate ⇌ D-Mannose1-phosphate  (cytosol)
   Genes: peg.2441
Subsystem: Mannose Metabolism

1. hydrogen-sulfide:NADP+ oxidoreductase, EC 1.8.2.2
   3 NADPH + 4 H+ + Sulfite → 3 H2O + 3 NADP + H2S  (cytosol)
   Genes: peg.2557
Subsystem: Inorganic Sulfur Assimilation

1. UDPglucose 4-epimerase, EC 5.1.3.2
   UDP-glucose ⇌ UDP-galactose  (cytosol)
   Genes: peg.118
Subsystem: N-linked Glycosylation in Bacteria

1. ATP:D-Gluconate 6-phosphotransferase, EC 2.7.1.12
   ATP + GLCN ⇌ ADP + 6-Phospho-D-gluconate  (cytosol)
   Genes: peg.2448
Subsystem: D-gluconate and ketogluconates metabolism

1. 5-Formyltetrahydrofolate cyclo-ligase (ADP-forming), EC 6.3.3.2
   ATP + 5-Formyltetrahydrofolate → ADP + Phosphate + 5-10-Methenyltetrahydrofolate  (cytosol)
   Genes: peg.1541
Subsystem: One-carbon metabolism by tetrahydropterines

1. rxn03397, EC 2.1.1.-
   S-Adenosyl-L-methionine + 2-Octaprenyl-6-methoxy-1,4-benzoquinone → S-Adenosyl-homocysteine + H+ + 2-Octaprenyl-3-methyl-6-methoxy-1,4-benzoquinone  (cytosol)
   Genes: (peg.1400) or (peg.251)
Subsystem: Ubiquinone Biosynthesis

1. alpha,alpha-Trehalose-6-phosphate phosphoglucohydrolase, EC 3.2.1.93
   H2O + Trehalose 6-phosphate ⇌ D-Glucose + D-glucose-6-phosphate  (cytosol)
   Genes: peg.446
Subsystem: Trehalose Uptake and Utilization

1. Isochorismate pyruvate-hydrolase, EC 3.3.2.1
   H2O + Isochorismate → Pyruvate + 2,3-Dihydroxy-2,3-dihydrobenzoate  (cytosol)
   Genes: peg.2582
Subsystem: Siderophore enterobactin biosynthesis and ferric enterbactin transport

1. 5,10-Methenyltetrahydrofolate 5-hydrolase(decyclizing), EC 6.3.4.3
   H2O + 5-10-Methenyltetrahydrofolate ⇌ H+ + 10-Formyltetrahydrofolate  (cytosol)
   Genes: peg.969
Subsystem: Serine-glyoxylate cycle

1. acetyl-CoA:phosphate acetyltransferase, EC 2.3.1.8
   Phosphate + H+ + Propionyl-CoA ⇌ CoA + Propionyl phosphate  (cytosol)
   Genes: peg.565
Subsystem: Propanediol utilization

1. Succinate:(acceptor) oxidoreductase, EC 1.3.99.1
   FAD + Succinate ⇌ Fumarate + FADH2  (cytosol)
   Genes: peg.1052 and peg.1053 and peg.1054 and peg.1052 and peg.1052 and peg.1053
Subsystem: Succinate dehydrogenase

1. S-Adenosyl-L-methionine:uroporphyrin-III C-methyltransferase, EC 1.3.1.76
   NAD + Precorrin 2 ⇌ NADH + H+ + Sirohydrochlorin  (cytosol)
   Genes: peg.2556
Subsystem: Coenzyme B12 biosynthesis

1. Prephenate:NAD+ oxidoreductase(decarboxylating), EC 1.3.1.43
   NAD + Prephenate → NADH + CO2 + p-hydroxyphenylpyruvate  (cytosol)
   Genes: peg.1301
Subsystem: Chorismate Synthesis

1. rxn01203, EC 4.1.2.-
   2,4-Dihydroxyhept-2-enedioate → Pyruvate + 4-Oxobutanoate  (cytosol)
   Genes: peg.112
Subsystem: Aromatic amino acid degradation

1. Urea amidohydrolase, EC 3.5.1.5
   H2O + 2 H+ + Urea → CO2 + 2 NH3  (cytosol)
   Genes: peg.2244 and peg.2245 and peg.2244 and peg.2244 and peg.2245 and peg.2246
Subsystem: Urea decomposition